Model Exported from COBRA Toolbox (sysbiolux/ISB705MetabolicNetworkModeling): Benzoate degradation via hydroxylation
Organism: Arabidopsis thaliana
5 reactions and 2 genes.

- Acetaldehyde + Pyruvate_c <-> 4-Hydroxy-2-oxopentanoate in the unknownCompartment3. threonine aldolase family protein (EC 4.1.3.39), no gene assigned.
- 3-Oxoadipyl-CoA + CoA_c -> Acetyl-CoA + Succinyl-CoA in the unknownCompartment3. acetyl-CoA C-acyltransferase, putative / 3-ketoacyl-CoA thiolase, putative (EC 2.3.1.174), no gene assigned.
- 4-Hydroxybenzoate + Acceptor + H2O_c -> 4-Hydroxybenzaldehyde + Oxygen_c + Reduced acceptor in the unknownCompartment3. omega-3 fatty acid desaturase, chloroplast (FAD7) (FADD) (EC 1.14.99.-), encoded by PDS3.
- 2-Hydroxymuconate -> (Z)-5-Oxohex-2-enedioate in the unknownCompartment3. enoyl-CoA hydratase/isomerase family (EC 5.3.2.-), no gene assigned.
- (Z)-5-Oxohex-2-enedioate + H2O_c -> 4-Hydroxy-2-oxopentanoate + CO2_c in the unknownCompartment3. 2,3-biphosphoglycerate-independent phosphoglycerate mutase family protein / phosphoglyceromutase family protein (EC 4.1.1.-), encoded by AT4G09520.

Genes: PDS3, AT4G09520